SRR9219957.asm1 (Gibbons-Lab/2021_microbiome_course_data): Anaplerotic Reactions
Organism: an organism or community that the file does not name
4 reactions and 3 genes.
The model file names no subsystems; reactions are grouped by the subsystem or pathway that their identifiers have in BiGG, VMH, KEGG or MetaCyc, so a group may be only a fragment of its pathway.

- L-Malate + NAD+ => CO2 + NADH + Pyruvate in the cytosol. Malic enzyme (NAD) (EC 1.1.1.38, 1.1.1.39), encoded by k141_35_116. Rhea 12653, 12654; KEGG R00214; MetaNetX MNXR101446.
- L-Malate + NADP+ => CO2 + NADPH + Pyruvate in the cytosol. Malic enzyme (NADP) (EC 1.1.1.40), encoded by k141_35_116 or k141_58_312. Rhea 18253, 18254; KEGG R00216; MetaNetX MNXR101443.
- H2O + Diphosphate => H+ + 2 Phosphate in the cytosol. Inorganic diphosphatase (EC 3.6.1.1), encoded by k141_22_20. Rhea 24576, 24577; KEGG R00004; MetaNetX MNXR100808.
- H2O + Inorganic triphosphate => H+ + Phosphate + Diphosphate in the cytosol. Inorganic triphosphatase (EC 3.6.1.25), encoded by k141_22_20. Rhea 14157, 14158; KEGG R00138; MetaNetX MNXR103069.